Tyrosine Biosynthesis (PW327439)

Organism: Bacteroides sp. D20
Category: Metabolic
Propagated by homology from PW000806

Summary
Tyrosine is one of the amino acid used in protein synthesis. The tyrosine biosynthesis pathways is connected with the chorismate biosynthesis pathway. Chorismate biosynthesis produce the chorismate, which can further be converted to prephenate by T-protein. Combined with cofactor, NAD, prephenate has been further converted to 4-Hydroxyphenylpyruvic acid by T-protein with generated NADH and carbon dioxide. Tyrosine aminotransferase catalyzes 4-Hydroxyphenylpyruvic acid to tyrosine, and also converts glutamic acid to oxoglutaric acid. Tyrosine will be further catalyzed into various molecules such as 2-iminoacetate, p-Cresol, 5'Deoxyadenosine and L-Methionine; or it will be exported from cell via the lysine exporter.